One subsystem of Gut microbiome atlas model msp_0677c, a genome-scale metabolic model of Slackia exigua (metagenomic species pangenome msp_0677c): 3 reactions.
The model file names no subsystems; reactions are grouped by the subsystem or pathway that their identifiers have in BiGG, VMH, KEGG or MetaCyc, so a group may be only a fragment of its pathway.

- H2O + 3-phosphoadenylylsulfate => Phosphate + H+ + APS in the cytosol. 3'-Phospho-5'-adenylyl sulfate 3'(2')-phosphohydrolase (EC 3.1.3.7), no gene assigned.
- H2O + O2 + S => H+ + Sulfite in the cytosol. Sulfur:oxygen oxidoreductase (EC 1.13.11.18), no gene assigned.
- H2O + O2 + Sulfite => H2O2 + Sulfate + H+ in the cytosol. Sulfite:oxygen oxidoreductase (EC 1.8.3.1), no gene assigned.

Subsystem: Sulfur metabolism